Cardiolipin Biosynthesis CL(20:4(5Z,8Z,11Z,14Z)/22:5(4Z,7Z,10Z,13Z,16Z)/20:3(11Z,14Z,17Z)/18:4(6Z,9Z,12Z,15Z)) (SMP0254019)

Organism: Homo sapiens
Category: Metabolite Pathway / Metabolic

Reactions among these elements
1. Dihydroxyacetone phosphate + NADH => Glycerol 3-phosphate + NAD; enzyme: Glycerol-3-phosphate dehydrogenase [NAD(+)], cytoplasmic (GPD1)
2. Arachidonyl-CoA + Glycerol 3-phosphate => Coenzyme A + LysoPA(20:4(5Z,8Z,11Z,14Z)/0:0); enzyme: Glycerol-3-phosphate acyltransferase (GPAM)
3. LysoPA(20:4(5Z,8Z,11Z,14Z)/0:0) + Osbondoyl-CoA => PA(20:4(5Z,8Z,11Z,14Z)/22:5(4Z,7Z,10Z,13Z,16Z)) + Coenzyme A; enzyme: 1-Acyl-sn-glycerol-3-phosphate acyltransferase epsilon (AGPAT5)
4. Cytidine triphosphate + PA(20:4(5Z,8Z,11Z,14Z)/22:5(4Z,7Z,10Z,13Z,16Z)) => Pyrophosphate + CDP-DG(20:4(5Z,8Z,11Z,14Z)/22:5(4Z,7Z,10Z,13Z,16Z)); enzyme: Phosphatidate cytidylyltransferase 2 (CDS2)
5. CDP-DG(20:4(5Z,8Z,11Z,14Z)/22:5(4Z,7Z,10Z,13Z,16Z)) + Glycerol 3-phosphate => PGP(20:4(5Z,8Z,11Z,14Z)/22:5(4Z,7Z,10Z,13Z,16Z)) + Cytidine monophosphate; enzyme: CDP-diacylglycerol--glycerol-3-phosphate 3-phosphatidyltransferase, mitochondrial (PGS1)

Proteins
Glycerol-3-phosphate dehydrogenase [NAD(+)], cytoplasmic (GPD1, P21695); 1-Acyl-sn-glycerol-3-phosphate acyltransferase epsilon (AGPAT5, Q9NUQ2); Phosphatidate cytidylyltransferase 2 (CDS2, O95674); CDP-diacylglycerol--glycerol-3-phosphate 3-phosphatidyltransferase, mitochondrial (PGS1, Q32NB8); Phosphatidylglycerophosphatase and protein-tyrosine phosphatase 1 (PTPMT1, Q8WUK0); Cardiolipin synthase (CRLS1, Q9UJA2); Glycerol-3-phosphate acyltransferase

Genes in the diagram
GPAM

Metabolites
Arachidonyl-CoA; CDP-DG(20:4(5Z,8Z,11Z,14Z)/22:5(4Z,7Z,10Z,13Z,16Z)); Coenzyme A; Cytidine monophosphate; Cytidine triphosphate; Dihydroxyacetone phosphate; Glycerol 3-phosphate; Hydrogen Ion; LysoPA(20:4(5Z,8Z,11Z,14Z)/0:0); NAD; NADH; Osbondoyl-CoA; PA(20:4(5Z,8Z,11Z,14Z)/22:5(4Z,7Z,10Z,13Z,16Z)); PG(16:0/16:0); PGP(20:4(5Z,8Z,11Z,14Z)/22:5(4Z,7Z,10Z,13Z,16Z)); Phosphate; Pyrophosphate; Water

Summary
Cardiolipin (CL) is an important component of the inner mitochondrial membrane where it constitutes about 20% of the total lipid composition. It is essential for the optimal function of numerous enzymes that are involved in mitochondrial energy metabolism (Wikipedia). Cardiolipin biosynthesis occurs mainly in the mitochondria, but there also exists an alternative synthesis route for CDP-diacylglycerol that takes place in the endoplasmic reticulum. This second route may supplement this pathway. All membrane-localized enzymes are coloured dark green in the image. First, dihydroxyacetone phosphate (or glycerone phosphate) from glycolysis is used by the cytosolic enzyme glycerol-3-phosphate dehydrogenase [NAD(+)] to synthesize sn-glycerol 3-phosphate. Second, the mitochondrial outer membrane enzyme glycerol-3-phosphate acyltransferase esterifies an acyl-group to the sn-1 position of sn-glycerol 3-phosphate to form 1-acyl-sn-glycerol 3-phosphate (lysophosphatidic acid or LPA). Third, the enzyme 1-acyl-sn-glycerol-3-phosphate acyltransferase converts LPA into phosphatidic acid (PA or 1,2-diacyl-sn-glycerol 3-phosphate) by esterifying an acyl-group to the sn-2 position of the glycerol backbone. PA is then transferred to the inner mitochondrial membrane to continue cardiolipin synthesis. Fourth, magnesium-dependent phosphatidate cytidylyltransferase catalyzes the conversion of PA into CDP-diacylglycerol. Fifth, CDP-diacylglycerol--glycerol-3-phosphate 3-phosphatidyltransferase synthesizes phosphatidylglycerophosphate (PGP). Sixth, phosphatidylglycerophosphatase and protein-tyrosine phosphatase dephosphorylates PGP to form phosphatidylglycerol (PG). Last, cardiolipin synthase catalyzes the synthesis of cardiolipin by transferring a phosphatidyl group from a second CDP-diacylglycerol to PG. It requires a divalent metal cation cofactor.

References
PMID 16678169, PMID 21173190, PMID 22409430, PMID 16460752, PMID 24549054, PMID 7772607, PMID 14702039, PMID 17974005